SGB_006 (petemeng/metagenomics-best-practices): L-tyrosine biosynthesis I
Organism: an organism or community that the file does not name
14 reactions and 8 genes.

reaction | equation | compartment | EC | gene rule | PMID
rxn01256_c0: Chorismate pyruvatemutase | Chorismate => Prephenate | cytosol | 5.4.99.5 | SGB_006__k141_15128_3 or SGB_006__k141_211_6 or SGB_006__k141_47997_12 | -
rxn01268_c0: Prephenate:NAD+ oxidoreductase(decarboxylating) | NAD + Prephenate => CO2 + NADH + p-hydroxyphenylpyruvate | cytosol | 1.3.1.12 | SGB_006__k141_14926_3 or SGB_006__k141_15128_3 or SGB_006__k141_47997_11 or SGB_006__k141_47997_12 or SGB_006__k141_55916_5 | -
rxn00527_c0: L-Tyrosine:2-oxoglutarate aminotransferase | 2-Oxoglutarate + L-Tyrosine <=> L-Glutamate + p-hydroxyphenylpyruvate | cytosol | 2.6.1.1 | SGB_006__k141_36432_2 or SGB_006__k141_54292_2 | -
rxn00260_c0: L-Aspartate:2-oxoglutarate aminotransferase | 2-Oxoglutarate + L-Aspartate <=> Oxaloacetate + L-Glutamate | cytosol | 2.6.1.1 | SGB_006__k141_36432_2 or SGB_006__k141_54292_2 | -
rxn00483_c0: L-Tryptophan:2-oxoglutarate aminotransferase | 2-Oxoglutarate + L-Tryptophan <=> L-Glutamate + Indolepyruvate | cytosol | 2.6.1.1, 2.6.1.57, 2.6.1.27 | SGB_006__k141_36432_2 or SGB_006__k141_54292_2 | -
rxn00493_c0: L-Phenylalanine:2-oxoglutarate aminotransferase | 2-Oxoglutarate + L-Phenylalanine <=> L-Glutamate + Phenylpyruvate | cytosol | 2.6.1.1 | SGB_006__k141_36432_2 or SGB_006__k141_54292_2 | -
rxn00647_c0: L-Cysteine:2-oxoglutarate aminotransferase | 2-Oxoglutarate + L-Cysteine <=> L-Glutamate + Mercaptopyruvate | cytosol | 2.6.1.1 | SGB_006__k141_36432_2 or SGB_006__k141_54292_2 | -
rxn01757_c0: L-Cysteate:2-oxoglutarate aminotransferase | 2-Oxoglutarate + L-Cysteate <=> L-Glutamate + 3-Sulfopyruvate | cytosol | 2.6.1.1 | SGB_006__k141_36432_2 or SGB_006__k141_54292_2 | -
rxn01906_c0: 3-Sulfino-L-alanine:2-oxoglutarate aminotransferase | 2-Oxoglutarate + 3-Sulfinoalanine <=> L-Glutamate + 3-Sulfinopyruvate | cytosol | 2.6.1.1 | SGB_006__k141_36432_2 or SGB_006__k141_54292_2 | -
rxn01947_c0: 5-Hydroxy-L-tryptophan:2-oxoglutarate aminotransferase | 2-Oxoglutarate + 5-Hydroxy-L-tryptophan <=> L-Glutamate + 5-Hydroxyindolepyruvate | cytosol | 2.6.1.1, 2.6.1.57, 2.6.1.27 | SGB_006__k141_36432_2 or SGB_006__k141_54292_2 | -
rxn05108_c0: 2-keto-4-methylthiobutyrate transamination | L-Glutamate + 4-methylthio 2-oxobutyrate <=> L-Methionine + 2-Oxoglutarate | cytosol | 2.6.1.1, 2.6.1.57, 2.6.1.27 | SGB_006__k141_36432_2 or SGB_006__k141_54292_2 | -
rxn15507_c0: L-erythro-4-Hydroxyglutamate:2-oxoglutarate aminotransferase | 2-Oxoglutarate + (2S,4R)-2-amino-4-hydroxypentanedioate <=> L-Glutamate + (2R)-2-hydroxy-4-oxopentanedioate | cytosol | 2.6.1.1 | SGB_006__k141_36432_2 or SGB_006__k141_54292_2 | -
rxn11208_c0: methionine aminotransferase | L-Tyrosine + 4-methylthio 2-oxobutyrate <=> L-Methionine + p-hydroxyphenylpyruvate | cytosol | 2.6.1.1, 2.6.1.57, 2.6.1.5, 2.6.1.27 | SGB_006__k141_36432_2 or SGB_006__k141_54292_2 | -
rxn01270_c0: L-arogenate:2-oxoglutarate aminotransferase | Oxaloacetate + Pretyrosine <=> L-Aspartate + Prephenate | cytosol | 2.6.1.1, 2.6.1.57, 2.6.1.27 | SGB_006__k141_36432_2 or SGB_006__k141_54292_2 | -